Peptidoglycan biosynthesis in Microcystis aeruginosa PCC 9717
Subsystem of Microcystis_aeruginosa_PCC_9717_net_KBase_model (jackmeersman/ComputationalBiologyResearch), a genome-scale metabolic model of Microcystis aeruginosa PCC 9717. It holds 7 reactions and 5 genes.
The model file names no subsystems; reactions are grouped by the subsystem or pathway that their identifiers have in BiGG, VMH, KEGG or MetaCyc, so a group may be only a fragment of its pathway.

reaction | equation | compartment | EC | gene rule | PMID
rxn02009_c0: UDP N acetylmuramoyl L alanyl D glutamate L lysine gamma ligase ADP forming | ATP + L-Lysine + UDP-N-acetylmuramoyl-L-alanyl-D-glutamate ⇌ ADP + Phosphate + H+ + UDP-N-acetylmuramoyl-L-alanyl-D-glutamyl-L-lysine | cytosol_0 | 6.3.2.7 | kb|g.24957.CDS.3280 | -
rxn03901_c0: Undecaprenyl-diphosphate phosphohydrolase | H2O + Bactoprenyl diphosphate → Phosphate + 2 H+ + Undecaprenylphosphate | cytosol_0 | 3.6.1.27 | kb|g.24957.CDS.783 | -
rxn03903_c0: UDPMurAcoyl L Ala D gamma Glu L Lys D Ala D Ala undecaprenyl phosphate phospho N acetylmuramoyl pentapeptide transferase | Undecaprenylphosphate + UDPMurAc(oyl-L-Ala-D-gamma-Glu-L-Lys-D-Ala-D-Ala) ⇌ UMP + MurAc(oyl-L-Ala-D-gamma-Glu-L-Lys-D-Ala-D-Ala)-diphospho- undecaprenol | cytosol_0 | 2.7.8.13 | kb|g.24957.CDS.2378 | -
rxn03904_c0: UDP N acetylmuramoyl L alanyl gamma D glutamyl meso 2 6 diaminopimeloyl D alanyl D alanine undecaprenyl phosphate phospho N acetylmuramoyl pentapeptide transferase | Undecaprenylphosphate + UDP-N-acetylmuramoyl-L-alanyl-D-glutamyl-6-carboxy-L-lysyl-D-alanyl- D-alanine ⇌ UMP + Undecaprenyl-diphospho-N-acetylmuramoyl-L-alanyl-D-glutamyl-meso-2-6-diaminopimeloyl-D-alanyl-D-alanine | cytosol_0 | 2.7.8.13 | kb|g.24957.CDS.2378 | -
rxn03408_c0: UDP N acetyl D glucosamine undecaprenyl diphospho N acetylmuramoyl L alanyl gamma D glutamyl meso 2 6 diaminopimeloyl D alanyl D alanine 4 beta N acetylglucosaminlytransferase | UDP-N-acetylglucosamine + Undecaprenyl-diphospho-N-acetylmuramoyl-L-alanyl-D-glutamyl-meso-2-6-diaminopimeloyl-D-alanyl-D-alanine ⇌ UDP + Undecaprenyl-diphospho-N-acetylmuramoyl--N-acetylglucosamine-L-ala-D-glu-meso-2-6-diaminopimeloyl-D-ala-D-ala | cytosol_0 | 2.4.1.227 | kb|g.24957.CDS.4728 | -
rxn03933_c0: UDP N acetyl D glucosamine N acetyl alpha D muramyloyl L Ala gamma D Glu L Lys D Ala D Ala diphosphoundecaprenol 4 beta N acetylglucosaminlytransferase | UDP-N-acetylglucosamine + MurAc(oyl-L-Ala-D-gamma-Glu-L-Lys-D-Ala-D-Ala)-diphospho- undecaprenol ⇌ UDP + Undecaprenyl-diphospho-N-acetylmuramoyl-(N-acetylglucosamine)-L-alanyl-gamma-D-glutamyl-L-lysyl-D-alanyl-D-alanine | cytosol_0 | 2.4.1.227 | kb|g.24957.CDS.4728 | -
rxn03407_c0: Undecaprenyl diphospho N acetylmuramoyl N acetylglucosamine L alanyl gamma D glutamyl L lysyl D alanyl D alanine ammonia ligase ADP forming | ATP + NH3 + Undecaprenyl-diphospho-N-acetylmuramoyl-(N-acetylglucosamine)-L-alanyl-gamma-D-glutamyl-L-lysyl-D-alanyl-D-alanine → ADP + Phosphate + H+ + Undecaprenyl-diphospho-N-acetylmuramoyl-(N-acetylglucosamine)-L-alanyl-D-isoglutaminyl-L-lysyl-D-alanyl-D-alanine | cytosol_0 | 6.3.5.- | kb|g.24957.CDS.1005 | -

Genes: kb|g.24957.CDS.4728, kb|g.24957.CDS.2378, kb|g.24957.CDS.3280, kb|g.24957.CDS.1005, kb|g.24957.CDS.783